Nitrogen cycle - Pseudarthrobacter sp. NIBRBAC000502770
KEGG pathway psnb01310
Organism: Pseudarthrobacter sp. NIBRBAC000502770 (Prokaryotes > Bacteria > Actinomycetota > Pseudarthrobacter)
Projected from a reference pathway through KEGG orthologs, so not all of it need apply to this organism.
Only part of this genome's gene assignments is listed here.
Class: Pathway map

This map is essentially the same as map00910 Nitrogen metabolism, but an emphasis here is how chemical compounds are transformed as a biogeochemical cycle and how different microorganisms are involved in specific transformation processes represented by KEGG module M numbers. They include: nitrogen fixation of converting atmospheric nitrogen to ammonia by diazotrophs, such as Rhizobium and Klebsiella, nitrification or oxidation of ammonia to nitrite and nitrate by denitrifying bacteria, such as Nitrosospira, denitrification or reduction of nitrate ultimately to molecular nitrogen by denitrifying bacteria, such as Pseudomonas, dissimilatory nitrate reduction from nitrate to ammonia by many bacteria including Enterobacteria, and annamox or anaerobic ammonium oxidation for conversion of nitrite and ammonium ion directly to molecular nitrogen by certain Planctomycetota. In the nitrogen cycle, eukaryotes are involved only in the energy-consuming assimilatory nitrate reduction. More details of organism groups responsible for each transformation step can be viewed from Taxonomy mapping.

## Dissimilatory nitrate reduction, nitrate => ammonia (module M00530, complete in this genome)
1. Nitrate => Nitrite. Nitrite + Acceptor + H2O <=> Nitrate + Reduced acceptor (R00798, EC 1.7.99.-). Catalysed by nitrate reductase / nitrite oxidoreductase, beta subunit: narH (NIBR502770_12750); assimilatory nitrate reductase catalytic subunit: NIBR502770_03810; nitrate reductase gamma subunit: narI (NIBR502770_12760). Alternatively: Nitrate + Hydroquinone <=> Nitrite + Quinone + H2O (R09497, EC 1.7.5.1). Catalysed by nitrate reductase / nitrite oxidoreductase, beta subunit: narH; nitrate reductase gamma subunit: narI.
2. Nitrite => Ammonia. Ammonia + 3 NAD+ + 2 H2O <=> Nitrite + 3 NADH + 3 H+ (R00787, EC 1.7.1.15). Catalysed by nitrite reductase (NADH) small subunit: nirD (NIBR502770_03745).

## Modules complete in this genome
- Dissimilatory nitrate reduction, nitrate => ammonia (M00530)
